One subsystem of Phenylobacterium-zucineum (paromita98/RECONSTRUCTION-OF-GENOME-SCALE-METABOLIC-MODEL), a genome-scale metabolic model of Phenylobacterium zucineum: 12 reactions and 2 genes.

- ATP + D-Fructose -> H+ + ADP + D-fructose-6-phosphate in the cytosol. ATP:D-fructose 6-phosphotransferase (EC 2.7.1.4), encoded by NC_011144_1_1485129_1484275.
- D-glucose-6-phosphate <-> D-fructose-6-phosphate in the cytosol. D-glucose-6-phosphate aldose-ketose-isomerase (EC 5.3.1.9), encoded by NC_011144_1_327103_328590.
- beta-D-Glucose 6-phosphate <-> D-fructose-6-phosphate in the cytosol. beta-D-Glucose 6-phosphate ketol-isomerase (EC 5.3.1.9), encoded by NC_011144_1_327103_328590.
- Glucose-1-phosphate <-> D-glucose-6-phosphate in the cytosol. alpha-D-Glucose 1-phosphate 1,6-phosphomutase (EC 5.4.2.2, 2.7.5.1), no gene assigned.
- D-glucose-6-phosphate <-> beta-D-Glucose 6-phosphate in the cytosol. alpha-D-Glucose 6-phosphate ketol-isomerase (EC 5.3.1.9), encoded by NC_011144_1_327103_328590.
- Glucose-1-phosphate <-> beta-D-Glucose 6-phosphate in the cytosol. alpha-D-glucose 1,6-phosphomutase (EC 5.4.2.2, 2.7.5.1), no gene assigned.
- Ribose 1-phosphate <-> ribose-5-phosphate in the cytosol. D-Ribose 1,5-phosphomutase (EC 5.4.2.2, 2.7.5.1), no gene assigned.
- alpha-D-Hexose 1-phosphate <-> alpha-D-Hexose 6-phosphate in the cytosol. alpha-D-Hexose 1-phosphate 1,6-phosphomutase (EC 5.4.2.2, 2.7.5.1), no gene assigned.
- ATP + D-Fructose -> H+ + ADP + 6-O-phosphonato-beta-D-fructofuranose in the cytosol. ATP:D-fructose 6-phosphotransferase (EC 2.7.1.4), encoded by NC_011144_1_1485129_1484275.
- 6-O-phosphonato-alpha-D-glucopyranose <-> 6-O-phosphonato-beta-D-fructofuranose in the cytosol. alpha-D-Glucose 6-phosphate ketol-isomerase (EC 5.3.1.9), encoded by NC_011144_1_327103_328590.
- Ribose 1-phosphate <-> alpha-D-Ribose 5-phosphate in the cytosol. D-Ribose 1,5-phosphomutase (EC 5.4.2.2, 2.7.5.1), no gene assigned.
- ATP + FRUCTOSE -> H+ + ADP + 6-O-phosphonato-beta-D-fructofuranose in the cytosol. ATP:D-fructose 6-phosphotransferase (EC 2.7.1.4), encoded by NC_011144_1_1485129_1484275.

Genes: NC_011144_1_1485129_1484275, NC_011144_1_327103_328590

Subsystem: sucrose degradation IV (sucrose phosphorylase)